Cardiolipin Biosynthesis CL(8:0/10:0/i-14:0/19:0) (SMP0306611)

Organism: Mus musculus
Category: Metabolite Pathway / Metabolic

Summary
Cardiolipin (CL) is an important component of the inner mitochondrial membrane where it constitutes about 20% of the total lipid composition. It is essential for the optimal function of numerous enzymes that are involved in mitochondrial energy metabolism (Wikipedia). Cardiolipin biosynthesis occurs mainly in the mitochondria, but there also exists an alternative synthesis route for CDP-diacylglycerol that takes place in the endoplasmic reticulum. This second route may supplement this pathway. All membrane-localized enzymes are coloured dark green in the image. First, dihydroxyacetone phosphate (or glycerone phosphate) from glycolysis is used by the cytosolic enzyme glycerol-3-phosphate dehydrogenase [NAD(+)] to synthesize sn-glycerol 3-phosphate. Second, the mitochondrial outer membrane enzyme glycerol-3-phosphate acyltransferase esterifies an acyl-group to the sn-1 position of sn-glycerol 3-phosphate to form 1-acyl-sn-glycerol 3-phosphate (lysophosphatidic acid or LPA). Third, the enzyme 1-acyl-sn-glycerol-3-phosphate acyltransferase converts LPA into phosphatidic acid (PA or 1,2-diacyl-sn-glycerol 3-phosphate) by esterifying an acyl-group to the sn-2 position of the glycerol backbone. PA is then transferred to the inner mitochondrial membrane to continue cardiolipin synthesis. Fourth, magnesium-dependent phosphatidate cytidylyltransferase catalyzes the conversion of PA into CDP-diacylglycerol. Fifth, CDP-diacylglycerol--glycerol-3-phosphate 3-phosphatidyltransferase synthesizes phosphatidylglycerophosphate (PGP). Sixth, phosphatidylglycerophosphatase and protein-tyrosine phosphatase dephosphorylates PGP to form phosphatidylglycerol (PG). Last, cardiolipin synthase catalyzes the synthesis of cardiolipin by transferring a phosphatidyl group from a second CDP-diacylglycerol to PG. It requires a divalent metal cation cofactor.

References
PMID 3027100, PMID 3755721, PMID 3015943, PMID 1721057, PMID 16682971, PMID 16141072